Pathway: Metabolic pathways - Dyadobacter pollutisoli (part 4 of 7)
KEGG pathway dpf01100
Organism: Dyadobacter pollutisoli (Prokaryotes > Bacteria > Bacteroidota > Dyadobacter)
Derived from the reference map by orthology, which does not show that the pathway is active here.

## CDP-Tyv biosynthesis, Glc-1P => CDP-Par => CDP-Tyv (module M01029, partly present)
4. CDP-4-dehydro-3,6-dideoxy-D-glucose <=> CDP-3,6-dideoxy-D-glucose. Reaction R04265. No gene is listed for this step.
5. CDP-3,6-dideoxy-D-glucose <=> CDP-3,6-dideoxy-D-mannose (R04266, EC 5.1.3.10). Catalysed by CDP-paratose 2-epimerase: ON006_24110, ON006_28655, ON006_29870.

## Ascorbate biosynthesis, animals, glucose-1P => ascorbate (module M00129, partly present)
1. D-Glucose 1-phosphate <=> UDP-glucose. Reaction R00289 (galU), as in step 3 of module M00549.
2. UDP-glucose <=> UDP-glucuronate. Reaction R00286 (ON006_04620, ON006_20130), as in step 1 of module M00999.
3. UDP-glucuronate <=> beta-D-Glucuronoside. Reaction R01383. No gene is listed for this step.
4. beta-D-Glucuronoside <=> D-Glucuronate. H2O + beta-D-Glucuronoside <=> D-Glucuronate + Alcohol (R01478, EC 3.2.1.31). Catalysed by beta-glucuronidase: ON006_17345.
5. D-Glucuronate <=> L-Gulonate. Reaction R01481. No gene is listed for this step.
6. L-Gulonate <=> L-Gulono-1,4-lactone. L-Gulono-1,4-lactone + H2O <=> L-Gulonate (R02933, EC 3.1.1.17). Catalysed by gluconolactonase: ON006_16335, ON006_30650.
7. L-Gulono-1,4-lactone => Ascorbate. Reaction R03184 then R00647 or R10053. No gene is listed for this step.

## Glucuronate degradation, glucuronate => pyruvate + glyceraldehyde-3P (module M00061, partly present)
1. D-Glucuronate <=> D-Fructuronate (R01482, EC 5.3.1.12). Catalysed by glucuronate isomerase: uxaC.
2. D-Fructuronate <=> D-Mannonate. Reaction R02454. No gene is listed for this step.
3. D-Mannonate <=> 2-Dehydro-3-deoxy-D-gluconate. D-Mannonate <=> 2-Dehydro-3-deoxy-D-gluconate + H2O (R05606, EC 4.2.1.8). Catalysed by mannonate dehydratase: ON006_08730, uxuA (ON006_26860), uxuA (ON006_28175); mannonate dehydratase: ON006_09595.
4. 2-Dehydro-3-deoxy-D-gluconate <=> 2-Dehydro-3-deoxy-6-phospho-D-gluconate. Reaction R01541 (ON006_26870), as in step 4 of module M00631.
5. 2-Dehydro-3-deoxy-6-phospho-D-gluconate <=> Pyruvate + D-Glyceraldehyde 3-phosphate. Reaction R05605 (ON006_09625, ON006_26875), as in step 5 of module M00631.

## Tyrosine degradation, tyrosine => homogentisate (module M00044, partly present)
1. L-Tyrosine <=> 3-(4-Hydroxyphenyl)pyruvate. L-Tyrosine + 2-Oxoglutarate <=> 3-(4-Hydroxyphenyl)pyruvate + L-Glutamate (R00734, EC 2.6.1.1, 2.6.1.9). Catalysed by aspartate aminotransferase: ON006_24620; histidinol-phosphate aminotransferase: ON006_07560, hisC, ON006_17430.
2. 3-(4-Hydroxyphenyl)pyruvate <=> Homogentisate. 3-(4-Hydroxyphenyl)pyruvate + Oxygen <=> Homogentisate + CO2 (R02521, EC 1.13.11.27). Catalysed by 4-hydroxyphenylpyruvate dioxygenase: hppD (ON006_06200).
3. Homogentisate <=> 4-Maleylacetoacetate. Homogentisate + Oxygen <=> 4-Maleylacetoacetate (R02519, EC 1.13.11.5). Catalysed by homogentisate 1,2-dioxygenase: ON006_06205.
4. 4-Maleylacetoacetate <=> 4-Fumarylacetoacetate. Reaction R03181. No gene is listed for this step.
5. 4-Fumarylacetoacetate <=> Acetoacetate + Fumarate. Acetoacetate + Fumarate <=> 4-Fumarylacetoacetate + H2O (R01364, EC 3.7.1.2). Catalysed by fumarylacetoacetase: fahA (ON006_06190).

## Trehalose biosynthesis, D-glucose-1P => trehalose (module M00565, partly present)
1. D-Glucose 1-phosphate <=> ADP-glucose. Reaction R00948. No gene is listed for this step.
2. ADP-glucose <=> Amylose. ADP-glucose + Amylose <=> ADP + Amylose (R02421, EC 2.4.1.21). Catalysed by starch synthase: ON006_29425.
3. Amylose <=> Starch (R02110, EC 2.4.1.18). Catalysed by 1,4-alpha-glucan branching enzyme: ON006_06810, glgB (ON006_13985).
4. Starch <=> Maltodextrin. Starch + n H2O <=> (n+1) Maltodextrin (R11261, EC 3.2.1.68). Catalysed by isoamylase: glgX (ON006_10975), glgX (ON006_11340).
5. Maltodextrin <=> 1-alpha-D-[(1->4)-alpha-D-Glucosyl](n-1)-alpha-D-glucopyranoside. Reaction R01824. No gene is listed for this step.
6. 1-alpha-D-[(1->4)-alpha-D-Glucosyl](n-1)-alpha-D-glucopyranoside <=> alpha,alpha-Trehalose. 1-alpha-D-[(1->4)-alpha-D-Glucosyl](n-1)-alpha-D-glucopyranoside + H2O <=> alpha,alpha-Trehalose + Maltodextrin (R11256, EC 3.2.1.141). Catalysed by maltooligosyltrehalose trehalohydrolase: treZ (ON006_09250), treZ (ON006_11335).

## Pyrimidine deoxyribonucleotide biosynthesis, UDP => dTTP (module M00938, partly present)
1. UDP <=> dUDP. Reaction R02018 (ON006_22030, ON006_24065, ON006_22155), as in step 7 of module M00053.
2. dUDP <=> dUTP. Reaction R02331 (ON006_28565), as in step 8 of module M00053.
3. dUTP <=> dUMP. Reaction R02100. No gene is listed for this step.
4. dUMP <=> dTMP. dUMP + 5,10-Methylenetetrahydrofolate <=> Dihydrofolate + dTMP (R02101, EC 2.1.1.45). Catalysed by thymidylate synthase: ON006_18575.
5. dTMP <=> dTDP. Reaction R02094. No gene is listed for this step.
6. dTDP <=> dTTP. ATP + dTDP <=> ADP + dTTP (R02093, EC 2.7.4.6). Catalysed by nucleoside-diphosphate kinase: ON006_28565.

## UDP-MurNAc biosynthesis, Fru-6P => UDP-MurNAc (module M00995, partly present)
1. D-Fructose 6-phosphate <=> D-Glucosamine 6-phosphate. L-Glutamine + D-Fructose 6-phosphate <=> L-Glutamate + D-Glucosamine 6-phosphate (R00768, EC 2.6.1.16). Catalysed by glutamine---fructose-6-phosphate transaminase (isomerizing): glmS (ON006_29430).
2. D-Glucosamine 6-phosphate <=> alpha-D-Glucosamine 1-phosphate. Reaction R02060. No gene is listed for this step.
3. alpha-D-Glucosamine 1-phosphate <=> N-Acetyl-alpha-D-glucosamine 1-phosphate. Reaction R05332. No gene is listed for this step.
4. N-Acetyl-alpha-D-glucosamine 1-phosphate <=> UDP-N-acetyl-alpha-D-glucosamine. Reaction R00416. No gene is listed for this step.
5. UDP-N-acetyl-alpha-D-glucosamine <=> UDP-N-acetyl-3-(1-carboxyvinyl)-D-glucosamine. Phosphoenolpyruvate + UDP-N-acetyl-alpha-D-glucosamine <=> UDP-N-acetyl-3-(1-carboxyvinyl)-D-glucosamine + Orthophosphate (R00660, EC 2.5.1.7). Catalysed by UDP-N-acetylglucosamine 1-carboxyvinyltransferase: murA (ON006_27970).
6. UDP-N-acetyl-3-(1-carboxyvinyl)-D-glucosamine <=> UDP-N-acetylmuramate. UDP-N-acetylmuramate + NAD+ <=> UDP-N-acetyl-3-(1-carboxyvinyl)-D-glucosamine + NADH + H+ (R03191, EC 1.3.1.98). Catalysed by UDP-N-acetylmuramate dehydrogenase: murB (ON006_25955). Alternatively: UDP-N-acetylmuramate + NADP+ <=> UDP-N-acetyl-3-(1-carboxyvinyl)-D-glucosamine + NADPH + H+ (R03192, EC 1.3.1.98). Catalysed by UDP-N-acetylmuramate dehydrogenase: murB.

## Phenylalanine biosynthesis, chorismate => phenylpyruvate => phenylalanine (module M00024, partly present)
1. Chorismate <=> Prephenate (R01715, EC 5.4.99.5). Catalysed by chorismate mutase: ON006_28630; chorismate mutase / prephenate dehydratase: pheA (ON006_31670).
2. Prephenate <=> Phenylpyruvate. Prephenate <=> Phenylpyruvate + H2O + CO2 (R01373, EC 4.2.1.51). Catalysed by chorismate mutase / prephenate dehydratase: pheA.
3. Phenylpyruvate <=> L-Phenylalanine. L-Phenylalanine + 2-Oxoglutarate <=> Phenylpyruvate + L-Glutamate (R00694, EC 2.6.1.1, 2.6.1.9). Catalysed by aspartate aminotransferase: ON006_24620; histidinol-phosphate aminotransferase: ON006_07560, hisC, ON006_17430.

## Coenzyme M biosynthesis (module M00358, partly present)
1. Phosphoenolpyruvate <=> (2R)-O-Phospho-3-sulfolactate. (2R)-O-Phospho-3-sulfolactate <=> Sulfite + Phosphoenolpyruvate (R07476, EC 4.4.1.19). Catalysed by phosphosulfolactate synthase: ON006_28870.
2. (2R)-O-Phospho-3-sulfolactate <=> (2R)-3-Sulfolactate. (2R)-O-Phospho-3-sulfolactate + H2O <=> (2R)-3-Sulfolactate + Orthophosphate (R05789, EC 3.1.3.71). Catalysed by 2-phosphosulfolactate phosphatase: ON006_29380.
3. (2R)-3-Sulfolactate <=> 3-Sulfopyruvate. (2R)-3-Sulfolactate + NAD+ <=> 3-Sulfopyruvate + NADH + H+ (R07136, EC 1.1.1.37). Catalysed by malate dehydrogenase: mdh.
4. 3-Sulfopyruvate <=> Sulfoacetaldehyde. Reaction R05774. No gene is listed for this step.
5. Sulfoacetaldehyde <=> Coenzyme M. Reaction R09153. No gene is listed for this step.

## Methionine degradation (module M00035, partly present)
1. L-Methionine <=> S-Adenosyl-L-methionine. Orthophosphate + Diphosphate + S-Adenosyl-L-methionine <=> ATP + L-Methionine + H2O (R00177, EC 2.5.1.6). Catalysed by S-adenosylmethionine synthetase: metK (ON006_21655).
2. S-Adenosyl-L-methionine <=> S-Adenosyl-L-homocysteine. S-Adenosyl-L-methionine + DNA cytosine <=> S-Adenosyl-L-homocysteine + 5-Methylcytosine in DNA (R04858, EC 2.1.1.37). Catalysed by DNA (cytosine-5)-methyltransferase 1: ON006_26280, ON006_26300, ON006_29035.
3. S-Adenosyl-L-homocysteine <=> L-Homocysteine. S-Adenosyl-L-homocysteine + H2O <=> Adenosine + L-Homocysteine (R00192, EC 3.13.2.1). Catalysed by adenosylhomocysteinase: ahcY (ON006_29220).
4. L-Serine + L-Homocysteine <=> L-Cystathionine. Reaction R01290. No gene is listed for this step.

## C1-unit interconversion, prokaryotes (module M00140, partly present)
1. Tetrahydrofolate <=> 5,10-Methylenetetrahydrofolate. Reaction R00945 (ON006_25160), as in step 1 of module M00346.
2. 5,10-Methylenetetrahydrofolate <=> 5,10-Methenyltetrahydrofolate. 5,10-Methylenetetrahydrofolate + NADP+ <=> 5,10-Methenyltetrahydrofolate + NADPH (R01220, EC 1.5.1.5). Catalysed by methylenetetrahydrofolate dehydrogenase (NADP+) / methenyltetrahydrofolate cyclohydrolase: ON006_10775.
3. 5,10-Methenyltetrahydrofolate <=> 10-Formyltetrahydrofolate. 5,10-Methenyltetrahydrofolate + H2O <=> 10-Formyltetrahydrofolate + H+ (R01655, EC 3.5.4.9). Catalysed by methylenetetrahydrofolate dehydrogenase (NADP+) / methenyltetrahydrofolate cyclohydrolase: ON006_10775.
4. 10-Formyltetrahydrofolate <=> Tetrahydrofolate. Reaction R00943. No gene is listed for this step.

## Propanoyl-CoA metabolism, propanoyl-CoA => succinyl-CoA (module M00741, partly present)
1. Propanoyl-CoA <=> (S)-Methylmalonyl-CoA. ATP + Propanoyl-CoA + HCO3- <=> ADP + Orthophosphate + (S)-Methylmalonyl-CoA (R01859, EC 6.4.1.3). Catalysed by propionyl-CoA carboxylase beta subunit: ON006_20005.
2. (S)-Methylmalonyl-CoA <=> (R)-Methylmalonyl-CoA. (R)-Methylmalonyl-CoA <=> (S)-Methylmalonyl-CoA (R02765, EC 5.1.99.1). Catalysed by methylmalonyl-CoA/ethylmalonyl-CoA epimerase: mce (ON006_21625).
3. (R)-Methylmalonyl-CoA <=> Succinyl-CoA (R00833, EC 5.4.99.2). Catalysed by methylmalonyl-CoA mutase: scpA (ON006_02865), ON006_02870.

## Galactose degradation, Leloir pathway, galactose => alpha-D-glucose-1P (module M00632, partly present)
1. D-Galactose <=> alpha-D-Galactose (R10619, EC 5.1.3.3). Catalysed by aldose 1-epimerase: ON006_12540, ON006_18390, ON006_31330.
2. alpha-D-Galactose <=> alpha-D-Galactose 1-phosphate. ATP + alpha-D-Galactose <=> ADP + alpha-D-Galactose 1-phosphate (R01092, EC 2.7.1.6). Catalysed by galactokinase: ON006_06120, ON006_08170, galK (ON006_31335).
3. alpha-D-Galactose 1-phosphate + UDP-glucose <=> UDP-alpha-D-galactose + D-Glucose 1-phosphate. Reaction R00955. No gene is listed for this step.
4. UDP-alpha-D-galactose <=> UDP-glucose. Reaction R00291 (ON006_29845, galE), as in step 1 of module M01004.

## Betaine degradation, bacteria, betaine => pyruvate (module M00975, partly present)
1. Betaine <=> N,N-Dimethylglycine. Betaine + NADH + H+ + Oxygen <=> N,N-Dimethylglycine + NAD+ + Formaldehyde + H2O (R13016, EC 1.14.13.251). Catalysed by glycine betaine monooxygenase A: ON006_13855.
2. N,N-Dimethylglycine <=> Sarcosine. Reaction R01564 or R01565 or R13028. No gene is listed for this step.
3. Sarcosine <=> Glycine. Reaction R00610 or R12967 or R13029. No gene is listed for this step.
4. Glycine <=> L-Serine. Reaction R00945 (ON006_25160), as in step 1 of module M00346.
5. L-Serine <=> Pyruvate. L-Serine <=> Pyruvate + Ammonia (R00220, EC 4.3.1.17, 4.3.1.19). Catalysed by L-serine dehydratase: ON006_02650; threonine dehydratase: ilvA (ON006_24390).

## Hydroxyproline degradation, trans-4-hydroxy-L-proline => 2-oxoglutarate (module M00948, partly present)
1. Hydroxyproline <=> cis-4-Hydroxy-D-proline (R03296, EC 5.1.1.8). Catalysed by 4-hydroxyproline epimerase: ON006_28070.
2. cis-4-Hydroxy-D-proline <=> 1-Pyrroline-4-hydroxy-2-carboxylate. Reaction R11428. No gene is listed for this step.
3. 1-Pyrroline-4-hydroxy-2-carboxylate <=> 2,5-Dioxopentanoate. 1-Pyrroline-4-hydroxy-2-carboxylate + H2O <=> 2,5-Dioxopentanoate + Ammonia (R02280, EC 3.5.4.22). Catalysed by 1-pyrroline-4-hydroxy-2-carboxylate deaminase: ON006_08560.
4. 2,5-Dioxopentanoate <=> 2-Oxoglutarate. 2,5-Dioxopentanoate + NADP+ + H2O <=> 2-Oxoglutarate + NADPH + H+ (R00264, EC 1.2.1.26, 1.2.1.3). Catalysed by aldehyde dehydrogenase (NAD+): ON006_15040; 2,5-dioxopentanoate dehydrogenase: ON006_16720, ON006_28065.

## Guanine ribonucleotide degradation, GMP => Urate (module M00959, partly present)
1. GMP <=> Guanosine. GMP + H2O <=> Guanosine + Orthophosphate (R01227, EC 3.1.3.5). Catalysed by 5'-nucleotidase: ON006_07435; 5'/3'-nucleotidase: surE.
2. Guanosine <=> Guanine. Guanosine + Orthophosphate <=> Guanine + alpha-D-Ribose 1-phosphate (R02147, EC 2.4.2.1). Catalysed by purine-nucleoside/S-methyl-5'-thioadenosine phosphorylase / adenosine deaminase: pgeF.
3. Guanine <=> Xanthine. Reaction R01676. No gene is listed for this step.
4. Xanthine <=> Urate. Reaction R02103 (ON006_09310, ON006_11825, ON006_15385, ON006_09305, ON006_11830, ON006_15390, ON006_09300, ON006_11835, ON006_15395), as in step 7 of module M00958.

## GDP-DDmanHep biosynthesis, sedoheptulose-7P => GDP-DDmanHep (module M01028, partly present)
1. Sedoheptulose 7-phosphate <=> D-glycero-alpha-D-manno-Heptose 7-phosphate (R09769, EC 5.3.1.28). Catalysed by D-sedoheptulose 7-phosphate isomerase: lpcA.
2. D-glycero-alpha-D-manno-Heptose 7-phosphate <=> D-glycero-alpha-D-manno-Heptose 1,7-bisphosphate. D-glycero-alpha-D-manno-Heptose 7-phosphate + ATP <=> D-glycero-alpha-D-manno-Heptose 1,7-bisphosphate + ADP (R09770, EC 2.7.1.168). Catalysed by D-glycero-alpha-D-manno-heptose-7-phosphate kinase: ON006_30030.
3. D-glycero-alpha-D-manno-Heptose 1,7-bisphosphate <=> D-glycero-alpha-D-manno-Heptose 1-phosphate. D-glycero-alpha-D-manno-Heptose 1,7-bisphosphate + H2O <=> D-glycero-alpha-D-manno-Heptose 1-phosphate + Orthophosphate (R09771, EC 3.1.3.83). Catalysed by D-glycero-D-manno-heptose 1,7-bisphosphate phosphatase: ON006_22900.
4. D-glycero-alpha-D-manno-Heptose 1-phosphate <=> GDP-D-glycero-alpha-D-manno-heptose. Reaction R09772. No gene is listed for this step.

## Serine biosynthesis, glycerate-3P => serine (module M00020, partly present)
1. 3-Phospho-D-glycerate <=> 3-Phosphonooxypyruvate. 3-Phospho-D-glycerate + NAD+ <=> 3-Phosphonooxypyruvate + NADH + H+ (R01513, EC 1.1.1.95). Catalysed by D-3-phosphoglycerate dehydrogenase / 2-oxoglutarate reductase: ON006_07975, serA (ON006_30330).
2. 3-Phosphonooxypyruvate <=> O-Phospho-L-serine. O-Phospho-L-serine + 2-Oxoglutarate <=> 3-Phosphonooxypyruvate + L-Glutamate (R04173, EC 2.6.1.52). Catalysed by phosphoserine aminotransferase: ON006_30335.
3. O-Phospho-L-serine <=> L-Serine. Reaction R00582. No gene is listed for this step.

## Assimilatory nitrate reduction, nitrate => ammonia (module M00531, partly present)
1. Nitrate <=> Nitrite. Nitrite + H2O + 2 Oxidized ferredoxin <=> Nitrate + 2 Reduced ferredoxin (R00791, EC 1.7.7.2). Catalysed by ferredoxin-nitrate reductase: ON006_14520.
2. Nitrite <=> Ammonia. Ammonia + 3 NAD+ + 2 H2O <=> Nitrite + 3 NADH + 3 H+ (R00787, EC 1.7.1.15). Catalysed by nitrite reductase (NADH) large subunit: nirB (ON006_14500); nitrite reductase (NADH) small subunit: nirD (ON006_14495).

## Glycogen degradation, glycogen => glucose-6P (module M00855, partly present)
1. Starch <=> D-Glucose 1-phosphate. Starch + Orthophosphate <=> Amylose + D-Glucose 1-phosphate (R02111, EC 2.4.1.1). Catalysed by glycogen phosphorylase: glgP (ON006_21830).
2. D-Glucose 1-phosphate <=> D-Glucose 6-phosphate (R08639, EC 5.4.2.2). Catalysed by phosphoglucomutase: ON006_18900.

## UDP-GalNAcA biosynthesis, UDP-GlcNAc => UDP-GalNAcA (module M01036, partly present)
1. UDP-N-acetyl-alpha-D-glucosamine <=> UDP-N-acetyl-2-amino-2-deoxy-D-glucuronate. UDP-N-acetyl-alpha-D-glucosamine + 2 NAD+ + H2O <=> UDP-N-acetyl-2-amino-2-deoxy-D-glucuronate + 2 NADH + 2 H+ (R00421, EC 1.1.1.136). Catalysed by UDP-N-acetyl-D-glucosamine/UDP-N-acetyl-D-galactosamine dehydrogenase: ON006_19700.
2. UDP-N-acetyl-2-amino-2-deoxy-D-glucuronate <=> UDP-N-acetyl-D-galactosaminuronic acid. Reaction R08706. No gene is listed for this step.
3. From the substrate of step 1: UDP-N-acetyl-alpha-D-glucosamine <=> UDP-N-acetyl-D-galactosamine. Reaction R00418. No gene is listed for this step.
4. UDP-N-acetyl-D-galactosamine <=> UDP-N-acetyl-D-galactosaminuronic acid. UDP-N-acetyl-D-galactosamine + 2 NAD+ + H2O <=> UDP-N-acetyl-D-galactosaminuronic acid + 2 NADH + 2 H+ (R06894, EC 1.1.1.-). Catalysed by UDP-N-acetyl-D-glucosamine/UDP-N-acetyl-D-galactosamine dehydrogenase: ON006_19700.

## Zeaxanthin biosynthesis, lycopene => beta-carotene => zeaxanthin (module M01045, partly present)
1. Lycopene <=> gamma-Carotene. Reaction R05341. No gene is listed for this step.
2. gamma-Carotene <=> beta-Carotene. Reaction R03824. No gene is listed for this step.
3. beta-Carotene => beta-Cryptoxanthin. beta-Carotene + 2 Reduced ferredoxin + H+ + Oxygen <=> beta-Cryptoxanthin + 2 Oxidized ferredoxin + H2O (R07558, EC 1.14.15.24). Catalysed by beta-carotene 3-hydroxylase: ON006_14400.
4. beta-Cryptoxanthin => Zeaxanthin. beta-Cryptoxanthin + 2 Reduced ferredoxin + H+ + Oxygen <=> Zeaxanthin + 2 Oxidized ferredoxin + H2O (R07559, EC 1.14.15.24). Catalysed by beta-carotene 3-hydroxylase: ON006_14400.

## Further reactions
  (S)-3-Hydroxyhexadecanoyl-CoA <=> 3-Oxopalmitoyl-CoA. (S)-3-Hydroxyhexadecanoyl-CoA + NAD+ <=> 3-Oxopalmitoyl-CoA + NADH + H+ (R04737, EC 1.1.1.35). Catalysed by 3-hydroxyacyl-CoA dehydrogenase: ON006_24130.
  3-Oxopalmitoyl-CoA <=> Tetradecanoyl-CoA + Acetyl-CoA. Tetradecanoyl-CoA + Acetyl-CoA <=> CoA + 3-Oxopalmitoyl-CoA (R03991, EC 2.3.1.16). Catalysed by acetyl-CoA acyltransferase: ON006_23980.
  (S)-3-Hydroxytetradecanoyl-CoA <=> 3-Oxotetradecanoyl-CoA. (S)-3-Hydroxytetradecanoyl-CoA + NAD+ <=> 3-Oxotetradecanoyl-CoA + NADH (R04739, EC 1.1.1.35). Catalysed by 3-hydroxyacyl-CoA dehydrogenase: ON006_24130.
  3-Oxotetradecanoyl-CoA <=> Lauroyl-CoA + Acetyl-CoA. Lauroyl-CoA + Acetyl-CoA <=> CoA + 3-Oxotetradecanoyl-CoA (R03858, EC 2.3.1.16). Catalysed by acetyl-CoA acyltransferase: ON006_23980.
  (S)-3-Hydroxydodecanoyl-CoA <=> 3-Oxododecanoyl-CoA. (S)-3-Hydroxydodecanoyl-CoA + NAD+ <=> 3-Oxododecanoyl-CoA + NADH + H+ (R04741, EC 1.1.1.35). Catalysed by 3-hydroxyacyl-CoA dehydrogenase: ON006_24130.
  3-Oxododecanoyl-CoA <=> Decanoyl-CoA + Acetyl-CoA. Decanoyl-CoA + Acetyl-CoA <=> CoA + 3-Oxododecanoyl-CoA (R04742, EC 2.3.1.16). Catalysed by acetyl-CoA acyltransferase: ON006_23980.
  (S)-Hydroxydecanoyl-CoA <=> 3-Oxodecanoyl-CoA. (S)-Hydroxydecanoyl-CoA + NAD+ <=> 3-Oxodecanoyl-CoA + NADH + H+ (R04743, EC 1.1.1.35). Catalysed by 3-hydroxyacyl-CoA dehydrogenase: ON006_24130.
  3-Oxodecanoyl-CoA <=> Octanoyl-CoA + Acetyl-CoA. Octanoyl-CoA + Acetyl-CoA <=> CoA + 3-Oxodecanoyl-CoA (R03778, EC 2.3.1.16). Catalysed by acetyl-CoA acyltransferase: ON006_23980.
  (S)-3-Hydroxyoctanoyl-CoA <=> 3-Oxooctanoyl-CoA. (S)-3-Hydroxyoctanoyl-CoA + NAD+ <=> 3-Oxooctanoyl-CoA + NADH + H+ (R04745, EC 1.1.1.35). Catalysed by 3-hydroxyacyl-CoA dehydrogenase: ON006_24130.
  3-Oxooctanoyl-CoA <=> Hexanoyl-CoA + Acetyl-CoA. Hexanoyl-CoA + Acetyl-CoA <=> CoA + 3-Oxooctanoyl-CoA (R04747, EC 2.3.1.16). Catalysed by acetyl-CoA acyltransferase: ON006_23980.
  Hexanoyl-CoA <=> trans-Hex-2-enoyl-CoA. Hexanoyl-CoA + FAD <=> trans-Hex-2-enoyl-CoA + FADH2 (R04751, EC 1.3.8.1). Catalysed by butyryl-CoA dehydrogenase: ON006_20135.
  (S)-Hydroxyhexanoyl-CoA <=> 3-Oxohexanoyl-CoA. (S)-Hydroxyhexanoyl-CoA + NAD+ <=> 3-Oxohexanoyl-CoA + NADH + H+ (R04748, EC 1.1.1.35). Catalysed by 3-hydroxyacyl-CoA dehydrogenase: ON006_24130.
  3-Oxohexanoyl-CoA <=> Butanoyl-CoA + Acetyl-CoA. Acetyl-CoA + Butanoyl-CoA <=> CoA + 3-Oxohexanoyl-CoA (R01177, EC 2.3.1.16, 2.3.1.9). Catalysed by acetyl-CoA C-acetyltransferase: ON006_16350; acetyl-CoA acyltransferase: ON006_23980.
  Butanoyl-CoA <=> Crotonoyl-CoA. Butanoyl-CoA + FAD <=> FADH2 + Crotonoyl-CoA (R01175, EC 1.3.8.1). Catalysed by butyryl-CoA dehydrogenase: ON006_20135.
  (S)-3-Hydroxybutanoyl-CoA <=> Acetoacetyl-CoA. (S)-3-Hydroxybutanoyl-CoA + NAD+ <=> Acetoacetyl-CoA + NADH + H+ (R01975, EC 1.1.1.35). Catalysed by 3-hydroxyacyl-CoA dehydrogenase: ON006_24130.
  Acetoacetyl-CoA <=> Acetyl-CoA. 2 Acetyl-CoA <=> CoA + Acetoacetyl-CoA (R00238, EC 2.3.1.16, 2.3.1.9). Catalysed by acetyl-CoA C-acetyltransferase: ON006_16350; acetyl-CoA acyltransferase: ON006_23980.
  Catechol <=> 2-Hydroxymuconate semialdehyde. Catechol + Oxygen <=> 2-Hydroxymuconate semialdehyde (R00816, EC 1.13.11.2). Catalysed by catechol 2,3-dioxygenase: ON006_07215.
  2-Hydroxymuconate <=> gamma-Oxalocrotonate (R03966, EC 5.3.2.6). Catalysed by 4-oxalocrotonate tautomerase: ON006_12625.
  4-Methylcatechol <=> 2-Hydroxy-5-methyl-cis,cis-muconic semialdehyde. 4-Methylcatechol + Oxygen <=> 2-Hydroxy-5-methyl-cis,cis-muconic semialdehyde (R05295, EC 1.13.11.2). Catalysed by catechol 2,3-dioxygenase: ON006_07215.
  2-Hydroxy-5-methyl-cis,cis-muconate <=> 2-Oxo-5-methyl-cis-muconate (R05389, EC 5.3.2.6). Catalysed by 4-oxalocrotonate tautomerase: ON006_12625.
  3-Oxo-OPC8-CoA <=> OPC6-CoA. OPC6-CoA + Acetyl-CoA <=> CoA + 3-Oxo-OPC8-CoA (R07891, EC 2.3.1.16). Catalysed by acetyl-CoA acyltransferase: ON006_23980.
  3-Oxo-OPC6-CoA <=> OPC4-CoA. OPC4-CoA + Acetyl-CoA <=> CoA + 3-Oxo-OPC6-CoA (R07895, EC 2.3.1.16). Catalysed by acetyl-CoA acyltransferase: ON006_23980.
  3-Oxo-OPC4-CoA <=> (+)-7-Isojasmonic acid CoA. (+)-7-Isojasmonic acid CoA + Acetyl-CoA <=> CoA + 3-Oxo-OPC4-CoA (R07899, EC 2.3.1.16). Catalysed by acetyl-CoA acyltransferase: ON006_23980.
  (2S)-Ethylmalonyl-CoA <=> (2R)-Ethylmalonyl-CoA (R09979, EC 5.1.99.1). Catalysed by methylmalonyl-CoA/ethylmalonyl-CoA epimerase: mce.
  2-Oxoglutarate <=> L-Glutamate. L-Glutamate + NADP+ + H2O <=> 2-Oxoglutarate + Ammonia + NADPH + H+ (R00248, EC 1.4.1.13, 1.4.1.3). Catalysed by glutamate dehydrogenase (NAD(P)+): ON006_22750; glutamate synthase (NADPH) large chain: gltB (ON006_14825); glutamate synthase (NADPH) small chain: ON006_14830.
  5'-Methylthioadenosine <=> 5-Methylthio-D-ribose. 5'-Methylthioadenosine + H2O <=> Adenine + 5-Methylthio-D-ribose (R01401, EC 3.2.2.9). Catalysed by adenosylhomocysteine nucleosidase: ON006_01290.
  5'-Methylthioadenosine <=> S-Methyl-5-thio-D-ribose 1-phosphate. 5'-Methylthioadenosine + Orthophosphate <=> Adenine + S-Methyl-5-thio-D-ribose 1-phosphate (R01402, EC 2.4.2.28). Catalysed by purine-nucleoside/S-methyl-5'-thioadenosine phosphorylase / adenosine deaminase: pgeF.
  Cobyrinate <=> Cob(II)yrinate a,c diamide. Cobyrinate + 2 L-Glutamine + 2 ATP + 2 H2O <=> Cob(II)yrinate a,c diamide + 2 L-Glutamate + 2 ADP + 2 Orthophosphate (R05815, EC 6.3.5.11). Catalysed by cobyrinic acid a,c-diamide synthase: ON006_15125.
  15-cis-Phytoene <=> all-trans-Phytofluene. 15-cis-Phytoene + Acceptor <=> all-trans-Phytofluene + Reduced acceptor (R09692, EC 1.3.99.28, 1.3.99.29, 1.3.99.31). Catalysed by phytoene desaturase: crtI (ON006_14385).
  all-trans-Phytofluene <=> all-trans-zeta-Carotene. all-trans-Phytofluene + Acceptor <=> all-trans-zeta-Carotene + Reduced acceptor (R04787, EC 1.3.99.28, 1.3.99.29, 1.3.99.31). Catalysed by phytoene desaturase: crtI.
  all-trans-zeta-Carotene <=> all-trans-Neurosporene. all-trans-zeta-Carotene + Reduced acceptor + Oxygen <=> all-trans-Neurosporene + 2 H2O + Acceptor (R04798, EC 1.3.99.26, 1.3.99.28, 1.3.99.31). Catalysed by phytoene desaturase: crtI.
  all-trans-Neurosporene <=> Lycopene. all-trans-Neurosporene + Reduced acceptor + Oxygen <=> Lycopene + Acceptor + 2 H2O (R04800, EC 1.3.99.26, 1.3.99.31). Catalysed by phytoene desaturase: crtI.
  (S)-2-Hydroxyglutarate <=> 2-Oxoglutarate. (S)-2-Hydroxyglutarate + Quinone <=> 2-Oxoglutarate + Hydroquinone (R12217, EC 1.1.5.13). Catalysed by (S)-2-hydroxyglutarate dehydrogenase: lhgO (ON006_23710).
  Glutaryl-CoA <=> Crotonoyl-CoA. Glutaryl-CoA + Electron-transferring flavoprotein <=> Crotonoyl-CoA + Reduced electron-transferring flavoprotein + CO2 (R02488, EC 1.3.8.6). Catalysed by glutaryl-CoA dehydrogenase: ON006_17490.
  L-Lysine <=> D-Lysine (R00460, EC 5.1.1.10). Catalysed by amino-acid racemase: ON006_27675.
  L-2-Aminoadipate 6-semialdehyde <=> L-2-Aminoadipate (R13037). Catalysed by L-aminoadipate-semialdehyde dehydrogenase: ON006_18415.
  Hydrogenobyrinate <=> Hydrogenobyrinate a,c diamide. Hydrogenobyrinate + 2 L-Glutamine + 2 ATP + 2 H2O <=> Hydrogenobyrinate a,c diamide + 2 Orthophosphate + 2 L-Glutamate + 2 ADP (R05224, EC 6.3.5.9). Catalysed by cobyrinic acid a,c-diamide synthase: ON006_15125.
  Hydrogenobyrinate a,c diamide <=> Cob(II)yrinate a,c diamide. Hydrogenobyrinate a,c diamide + Cobalt ion + ATP + H2O <=> Cob(II)yrinate a,c diamide + Orthophosphate + ADP + H+ (R05227, EC 6.6.1.2). Catalysed by cobaltochelatase CobN: cobN (ON006_15120).
  2-Polyprenyl-6-hydroxyphenol <=> 2-Polyprenyl-6-methoxyphenol. 2-Polyprenyl-6-hydroxyphenol + S-Adenosyl-L-methionine <=> 2-Polyprenyl-6-methoxyphenol + S-Adenosyl-L-homocysteine (R08769, EC 2.1.1.222). Catalysed by 2-polyprenyl-6-hydroxyphenyl methylase / 3-demethylubiquinone-9 3-methyltransferase: ubiG (ON006_12870).
  2-Methoxy-6-all-trans-polyprenyl-1,4-benzoquinol <=> 5-Methoxy-2-methyl-3-(all-trans-polyprenyl)benzene-1,4-diol. S-Adenosyl-L-methionine + 2-Methoxy-6-all-trans-polyprenyl-1,4-benzoquinol <=> S-Adenosyl-L-homocysteine + 5-Methoxy-2-methyl-3-(all-trans-polyprenyl)benzene-1,4-diol (R09737, EC 2.1.1.201). Catalysed by demethylmenaquinone methyltransferase / 2-methoxy-6-polyprenyl-1,4-benzoquinol methylase: ubiE.
  3-Demethylubiquinol <=> Ubiquinol. S-Adenosyl-L-methionine + 3-Demethylubiquinol <=> S-Adenosyl-L-homocysteine + Ubiquinol (R12657, EC 2.1.1.64). Catalysed by 2-polyprenyl-6-hydroxyphenyl methylase / 3-demethylubiquinone-9 3-methyltransferase: ubiG.
  D-Xylulose <=> D-Xylulose 5-phosphate. ATP + D-Xylulose <=> ADP + D-Xylulose 5-phosphate (R01639, EC 2.7.1.17). Catalysed by xylulokinase: ON006_26800.
  (GlcA)2 (GlcNAc)2 (S)2 <=> (GlcA)2 (GlcNAc)1 (S)2. G13038 + H2O <=> G13039 + N-Acetyl-D-glucosamine (R07816, EC 3.2.1.50). Catalysed by alpha-N-acetylglucosaminidase: ON006_06155.
  (GlcA)2 (GlcNAc)1 (S)1 <=> (GlcA)1 (GlcNAc)1 (S)1. G13040 + H2O <=> G09660 + D-Glucuronate (R07818, EC 3.2.1.31). Catalysed by beta-glucuronidase: ON006_17345.
  Phenylacetic acid <=> Phenylacetyl-CoA. ATP + Phenylacetic acid + CoA <=> AMP + Diphosphate + Phenylacetyl-CoA (R02539, EC 6.2.1.30). Catalysed by phenylacetate-CoA ligase: ON006_02795.
  Phenylacetyl-CoA <=> 2-(1,2-Epoxy-1,2-dihydrophenyl)acetyl-CoA. Phenylacetyl-CoA + Oxygen + NADPH + H+ <=> 2-(1,2-Epoxy-1,2-dihydrophenyl)acetyl-CoA + H2O + NADP+ (R09838, EC 1.14.13.149). Catalysed by ring-1,2-phenylacetyl-CoA epoxidase subunit PaaE: ON006_24615.
  2-(1,2-Epoxy-1,2-dihydrophenyl)acetyl-CoA <=> 2-Oxepin-2(3H)-ylideneacetyl-CoA (R09837, EC 5.3.3.18). Catalysed by 2-(1,2-epoxy-1,2-dihydrophenyl)acetyl-CoA isomerase: ON006_27510.
  3-Oxo-5,6-dehydrosuberyl-CoA <=> 5-Carboxy-2-pentenoyl-CoA. 3-Oxo-5,6-dehydrosuberyl-CoA + CoA <=> 5-Carboxy-2-pentenoyl-CoA + Acetyl-CoA (R09839, EC 2.3.1.223). Catalysed by 2-(1,2-epoxy-1,2-dihydrophenyl)acetyl-CoA isomerase: ON006_27510.
  (3S)-3-Hydroxyadipyl-CoA <=> 3-Oxoadipyl-CoA. (3S)-3-Hydroxyadipyl-CoA + NAD+ <=> 3-Oxoadipyl-CoA + NADH + H+ (R06941, EC 1.1.1.157). Catalysed by 3-hydroxybutyryl-CoA dehydrogenase: ON006_02045.
  3-Oxoadipyl-CoA <=> Succinyl-CoA. Succinyl-CoA + Acetyl-CoA <=> CoA + 3-Oxoadipyl-CoA (R00829, EC 2.3.1.16). Catalysed by acetyl-CoA acyltransferase: ON006_23980.
  Coproporphyrin III <=> Fe-coproporphyrin III. Fe-coproporphyrin III + 2 H+ <=> Coproporphyrin III + Fe2+ (R11329, EC 4.99.1.9). Catalysed by protoporphyrin/coproporphyrin ferrochelatase: hemH.
  (Z)-But-2-ene-1,2,3-tricarboxylate <=> (2S,3R)-3-Hydroxybutane-1,2,3-tricarboxylate. (2S,3R)-3-Hydroxybutane-1,2,3-tricarboxylate <=> (Z)-But-2-ene-1,2,3-tricarboxylate + H2O (R04425, EC 4.2.1.99). Catalysed by aconitate hydratase 2 / 2-methylisocitrate dehydratase: ON006_10760; aconitate hydratase A / 2-methylisocitrate dehydratase: ON006_10755.
  L-Leucine <=> 4-Methyl-2-oxopentanoate. L-Leucine + 2-Oxoglutarate <=> 4-Methyl-2-oxopentanoate + L-Glutamate (R01090, EC 2.6.1.42). Catalysed by branched-chain amino acid aminotransferase: ON006_22215.
  3-Methylcrotonyl-CoA <=> 3-Methylglutaconyl-CoA. ATP + 3-Methylcrotonyl-CoA + HCO3- <=> ADP + Orthophosphate + 3-Methylglutaconyl-CoA (R04138, EC 6.4.1.4). Catalysed by 3-methylcrotonyl-CoA carboxylase beta subunit: ON006_23510.
  (S)-3-Hydroxy-3-methylglutaryl-CoA <=> Acetoacetate. (S)-3-Hydroxy-3-methylglutaryl-CoA <=> Acetyl-CoA + Acetoacetate (R01360, EC 4.1.3.4). Catalysed by hydroxymethylglutaryl-CoA lyase: ON006_28650.
  Oxaloacetate <=> L-Aspartate. L-Aspartate + 2-Oxoglutarate <=> Oxaloacetate + L-Glutamate (R00355, EC 2.6.1.1). Catalysed by aspartate aminotransferase: ON006_24620.
  Pyruvate <=> L-Alanine. L-Alanine + 2-Oxoglutarate <=> Pyruvate + L-Glutamate (R00258, EC 2.6.1.2). Catalysed by alanine-synthesizing transaminase: ON006_31930.
  1-Deoxypentalenate <=> 1-Deoxy-11beta-hydroxypentalenate. 1-Deoxypentalenate + 2-Oxoglutarate + Oxygen <=> 1-Deoxy-11beta-hydroxypentalenate + Succinate + CO2 (R10157, EC 1.14.11.35). Catalysed by 1-deoxypentalenic acid 11beta-hydroxylase: ON006_25290.
  Anthraniloyl-CoA <=> 2-Methylquinolin-4-ol. Anthraniloyl-CoA + 2 Malonyl-CoA <=> 2-Methylquinolin-4-ol + 3 CO2 + 3 CoA (R12049, EC 2.3.1.-). Catalysed by acyl carrier protein: ON006_02855, ON006_14195, ON006_14225, ON006_25725.
  Indoleglycerol phosphate <=> Indole. Indoleglycerol phosphate <=> Indole + D-Glyceraldehyde 3-phosphate (R02340, EC 4.2.1.20). Catalysed by tryptophan synthase alpha chain: trpA; tryptophan synthase beta chain: trpB.
  Acetate <=> Acetyl-CoA. ATP + Acetate + CoA <=> AMP + Diphosphate + Acetyl-CoA (R00235, EC 6.2.1.1). Catalysed by acetyl-CoA synthetase: acs (ON006_18620).
  5,10-Methylenetetrahydrofolate <=> 5-Methyltetrahydrofolate. 5-Methyltetrahydrofolate + NAD+ <=> 5,10-Methylenetetrahydrofolate + NADH + H+ (R07168, EC 1.5.1.54). Catalysed by methylenetetrahydrofolate reductase (NADH): metF (ON006_17560).
  2-Oxo-3-hydroxy-4-phosphobutanoate <=> O-Phospho-4-hydroxy-L-threonine. O-Phospho-4-hydroxy-L-threonine + 2-Oxoglutarate <=> 2-Oxo-3-hydroxy-4-phosphobutanoate + L-Glutamate (R05085, EC 2.6.1.52). Catalysed by phosphoserine aminotransferase: ON006_30335.
  3-Amino-2-oxopropyl phosphate <=> Pyridoxine phosphate. 3-Amino-2-oxopropyl phosphate + 1-Deoxy-D-xylulose 5-phosphate <=> Pyridoxine phosphate + Orthophosphate + 2 H2O (R05838, EC 2.6.99.2). Catalysed by pyridoxine 5-phosphate synthase: ON006_30530.
  Pyridoxine phosphate <=> Pyridoxal phosphate. Pyridoxine phosphate + Oxygen <=> Hydrogen peroxide + Pyridoxal phosphate (R00278, EC 1.4.3.5). Catalysed by pyridoxamine 5'-phosphate oxidase: pdxH (ON006_09405).
  D-Galactonate <=> 2-Dehydro-3-deoxy-D-galactonate. D-Galactonate <=> 2-Dehydro-3-deoxy-D-galactonate + H2O (R03033, EC 4.2.1.6). Catalysed by galactonate dehydratase: dgoD (ON006_04805), ON006_09605.
  D-Glyceraldehyde 3-phosphate <=> 3-Phospho-D-glycerate. D-Glyceraldehyde 3-phosphate + NADP+ + H2O <=> 3-Phospho-D-glycerate + NADPH + H+ (R01058, EC 1.2.1.9). Catalysed by glyceraldehyde-3-phosphate dehydrogenase (NADP+): ON006_16810.
  Thiamin monophosphate <=> Thiamine. Thiamin monophosphate + H2O <=> Thiamine + Orthophosphate (R02135, EC 3.1.3.1, 3.1.3.100). Catalysed by alkaline phosphatase: ON006_11820, ON006_14925; ribosome biogenesis GTPase / thiamine phosphate phosphatase: rsgA (ON006_21630).
  Thiamine <=> Thiamin diphosphate. ATP + Thiamine <=> AMP + Thiamin diphosphate (R00619, EC 2.7.6.2). Catalysed by thiamine pyrophosphokinase: ON006_28890.
  L-Tryptophan <=> Tryptamine. L-Tryptophan <=> Tryptamine + CO2 (R00685, EC 4.1.1.105, 4.1.1.28). Catalysed by aromatic-L-amino-acid/L-tryptophan decarboxylase: ON006_08775.
  2-trans,6-trans-Farnesal <=> Farnesoic acid. 2-trans,6-trans-Farnesal + NAD+ + H2O <=> Farnesoic acid + NADH + H+ (R08146, EC 1.2.1.3). Catalysed by aldehyde dehydrogenase (NAD+): ON006_15040.
  Pimeloyl-[acyl-carrier protein] <=> 8-Amino-7-oxononanoate. Pimeloyl-[acyl-carrier protein] + L-Alanine <=> 8-Amino-7-oxononanoate + Acyl-carrier protein + CO2 (R10124, EC 2.3.1.47). Catalysed by 8-amino-7-oxononanoate synthase: ON006_25600.
